Pyrimidine metabolism in an organism or community that the file does not name
Subsystem of SRR9205684.asm1 (Gibbons-Lab/2021_microbiome_course_data), a genome-scale metabolic model of an organism or community that the file does not name. It holds 20 reactions and 8 genes.
The model file names no subsystems; reactions are grouped by the subsystem or pathway that their identifiers have in BiGG, VMH, KEGG or MetaCyc, so a group may be only a fragment of its pathway.

1. DATP:cytidine 5'-phosphotransferase (DATCY), EC 2.7.1.48
   Cytidine + DATP => CMP + DADP + H+  (cytosol)
   Genes: k141_115_231

2. DATP:uridine 5'-phosphotransferase (DATUP), EC 2.7.1.48
   DATP + Uridine => DADP + H+ + UMP  (cytosol)
   Genes: k141_115_231

3. DCMP deaminase (DCMPDA), EC 3.5.4.12
   DCMP + H2O + H+ => DUMP + Ammonium  (cytosol)
   Genes: k141_47_32 or k141_94_27

4. DGTP:cytidine 5'-phosphotransferase (DGTCY), EC 2.7.1.48
   Cytidine + DGTP => CMP + DGDP + H+  (cytosol)
   Genes: k141_115_231

5. DGTP:uridine 5'-phosphotransferase (DGTUP), EC 2.7.1.48
   DGTP + Uridine => DGDP + H+ + UMP  (cytosol)
   Genes: k141_115_231

6. Dihydropyrimidinase (DHPD), EC 3.5.2.2
   5,6-dihydrouracil + H2O => N-Carbamoyl-beta-alanine + H+  (cytosol)
   Genes: k141_47_46

7. Beta-ureidopropionase (BUPN), EC 3.5.1.6
   N-Carbamoyl-beta-alanine + H2O + 2 H+ => Beta-Alanine + CO2 + Ammonium  (cytosol)
   Genes: k141_97_7

8. DTTP:cytidine 5'-phosphotransferase (DTTGY), EC 2.7.1.48
   Cytidine + DTTP => CMP + DTDP + H+  (cytosol)
   Genes: k141_115_231

9. DTTP:uridine 5'-phosphotransferase (DTTUP), EC 2.7.1.48
   DTTP + Uridine => DTDP + H+ + UMP  (cytosol)
   Genes: k141_115_231

10. RNTR3_2
   CTP + Reduced FMN => DCTP + FMN C17H19N4O9P + H2O  (cytosol)
   Genes: k141_46_46

11. DCTP:cytidine 5'-phosphotransferase (DCTCP), EC 2.7.1.48
   Cytidine + DCTP => CMP + DCDP + H+  (cytosol)
   Genes: k141_115_231

12. DCTP:uridine 5'-phosphotransferase (DCTUP), EC 2.7.1.48
   DCTP + Uridine => DCDP + H+ + UMP  (cytosol)
   Genes: k141_115_231

13. RNTR4_2
   Reduced FMN + UTP => DUTP + FMN C17H19N4O9P + H2O  (cytosol)
   Genes: k141_46_46

14. DUTP:cytidine 5'-phosphotransferase (DUTCP), EC 2.7.1.48
   Cytidine + DUTP <=> CMP + DUDP + H+  (cytosol)
   Genes: k141_115_231

15. DUTP:uridine 5'-phosphotransferase (DUTUP), EC 2.7.1.48
   DUTP + Uridine => DUDP + H+ + UMP  (cytosol)
   Genes: k141_115_231

16. UTP:cytidine 5'-phosphotransferase (UTCY), EC 2.7.1.48
   Cytidine + UTP => CMP + H+ + UDP  (cytosol)
   Genes: k141_115_231

17. UTP:uridine 5'-phosphotransferase (UTUP), EC 2.7.1.48
   Uridine + UTP => H+ + UDP + UMP  (cytosol)
   Genes: k141_115_231

18. ITP:cytidine 5'-phosphotransferase (ITCY), EC 2.7.1.48
   Cytidine + ITP => CMP + H+ + IDP  (cytosol)
   Genes: k141_115_231 or k141_47_87

19. Pyruvate kinase(5) (PYK5), EC 2.7.1.40
   H+ + IDP + Phosphoenolpyruvate => ITP + Pyruvate  (cytosol)
   Genes: k141_115_122

20. Uridine kinase (ITP:Uridine) (URIK3), EC 2.7.1.48
   ITP + Uridine => H+ + IDP + UMP  (cytosol)
   Genes: k141_115_231 or k141_47_87

Genes: k141_97_7, k141_115_231, k141_47_32, k141_94_27, k141_47_46, k141_47_87, k141_115_122, k141_46_46